One subsystem of Path2Models BMID000000141602, a genome-scale metabolic model of Chloroflexus aggregans (strain MD-66 / DSM 9485): 1 reaction.
The model assigns no subsystems; reactions are grouped by the KEGG pathway of their KEGG reaction, so a group may be only a fragment of its pathway. Arrows are two-way because the pipeline did not curate directions.

1. Glycocholate amidohydrolase, EC 3.5.1.24
   glycocholate + H2O ⇌ glycine + cholate  (intracellular)

Subsystem: Primary bile acid biosynthesis